Inositol phosphate metabolism - Methylomonas sp. UP202
KEGG pathway meup00562
Organism: Methylomonas sp. UP202 (Prokaryotes > Bacteria > other Gammaproteobacteria > Methylomonas)
Derived from the reference map by orthology, which does not show that the pathway is active here.
Only part of this genome's gene assignments is listed here.
Class: Metabolism > Carbohydrate metabolism

Reactions
* 1D-myo-Inositol 3-phosphate => myo-Inositol. 1D-myo-Inositol 3-phosphate + H2O <=> myo-Inositol + Orthophosphate (R01187, EC 3.1.3.25). Catalysed by myo-inositol-1(or 4)-monophosphatase: QC632_16145, QC632_19265, QC632_24255.
* 1-Phosphatidyl-D-myo-inositol => Inositol 1-phosphate. 1-Phosphatidyl-D-myo-inositol + H2O <=> Inositol 1-phosphate + 1,2-Diacyl-sn-glycerol (R03332, EC 4.6.1.13). Catalysed by 1-phosphatidylinositol phosphodiesterase: QC632_17075.
* Inositol 1-phosphate => myo-Inositol. Inositol 1-phosphate + H2O <=> myo-Inositol + Orthophosphate (R01185, EC 3.1.3.25). Catalysed by myo-inositol-1(or 4)-monophosphatase: QC632_16145, QC632_19265, QC632_24255.
* Glycerone phosphate => D-Glyceraldehyde 3-phosphate. D-Glyceraldehyde 3-phosphate <=> Glycerone phosphate (R01015, EC 5.3.1.1). Catalysed by triosephosphate isomerase (TIM): tpiA (QC632_09860).
* myo-Inositol 4-phosphate => myo-Inositol. myo-Inositol 4-phosphate + H2O <=> myo-Inositol + Orthophosphate (R01186, EC 3.1.3.25). Catalysed by myo-inositol-1(or 4)-monophosphatase: QC632_16145, QC632_19265, QC632_24255.
